One subsystem of Path2Models BMID000000140855, a genome-scale metabolic model of Capnocytophaga canimorsus (strain 5): 29 reactions and 30 genes.
The model assigns no subsystems; reactions are grouped by the KEGG pathway of their KEGG reaction, so a group may be only a fragment of its pathway. Arrows are two-way because the pipeline did not curate directions.

1. L-serine hydro-lyase [adding 1-C-(indol-3-yl)glycerol 3-phosphate; L-tryptophan and glyceraldehyde-3-phosphate-forming], EC 4.2.1.20
   H2O + D-glyceraldehyde 3-phosphate + L-tryptophan zwitterion <=> L-serine + (1S,2R)-1-C-(indol-3-yl)glycerol 3-phosphate(2-)  (intracellular)
   Genes: Ccan_13530 or MetaCyc_GH4O_1391_MONOMER

2. 1-(2-Carboxyphenylamino)-1-deoxy-D-ribulose-5-phosphate carboxy-lyase(cyclizing), EC 4.1.1.48
   H(+) + 1-(2-carboxylatophenylamino)-1-deoxy-D-ribulose 5-phosphate(3-) <=> CO(2) + H2O + (1S,2R)-1-C-(indol-3-yl)glycerol 3-phosphate(2-)  (intracellular)
   Genes: Ccan_08620 or MetaCyc_GH4O_888_MONOMER

3. (1S,2R)-1-C-(indol-3-yl)glycerol 3-phosphate D-glyceraldehyde-3-phosphate-lyase, EC 4.1.2.8, 4.2.1.20
   indole + D-glyceraldehyde 3-phosphate <=> (1S,2R)-1-C-(indol-3-yl)glycerol 3-phosphate(2-)  (intracellular)
   Genes: MetaCyc_GH4O_1391_MONOMER

4. prephenate hydro-lyase (decarboxylating; phenylpyruvate-forming), EC 1.3.1.12, 4.2.1.51, 4.2.1.91
   H(+) + prephenate <=> CO(2) + H2O + keto-phenylpyruvate  (intracellular)
   Genes: Ccan_05350 or MetaCyc_GH4O_547_MONOMER

5. L-arogenate hydro-lyase (decarboxylating; L-phenylalanine-forming), EC 4.2.1.51, 4.2.1.91
   H(+) + L-arogenate(1-) <=> CO(2) + H2O + L-phenylalanine  (intracellular)
   Genes: Ccan_05350

6. Prephenate:NAD+ oxidoreductase(decarboxylating), EC 1.3.1.12, 1.3.1.43, 1.3.1.52
   prephenate + NAD(+) <=> NADH(2-) + CO(2) + 3-(4-hydroxyphenyl)pyruvate  (intracellular)
   Genes: Ccan_05360 or MetaCyc_GH4O_548_MONOMER

7. L-tyrosine:2-oxoglutarate aminotransferase, EC 2.6.1.1, 2.6.1.5, 2.6.1.57, 2.6.1.9
   2-oxoglutarate + L-tyrosine zwitterion <=> 3-(4-hydroxyphenyl)pyruvate + L-glutamate  (intracellular)
   Genes: Ccan_13360 or Ccan_18440 or Ccan_23220

8. Prephenate:NADP+ oxidoreductase(decarboxylating), EC 1.3.1.13, 1.3.1.43
   CO(2) + 3-(4-hydroxyphenyl)pyruvate + NADPH <=> NADP(+) + prephenate  (intracellular)
   Genes: Ccan_05360

9. Shikimate:NADP+ 3-oxidoreductase, EC 1.1.1.25, 1.1.1.282
   H(+) + NADPH + 3-Dehydroshikimate <=> NADP(+) + shikimate  (intracellular)
   Genes: Ccan_08650 or MetaCyc_GH4O_891_MONOMER

10. ATP:shikimate 3-phosphotransferase, EC 2.7.1.71
   H(+) + 3-phosphoshikimate + ADP <=> ATP + shikimate  (intracellular)
   Genes: Ccan_06170 or MetaCyc_GH4O_632_MONOMER

11. Shikimate:pyrroloquinoline-quinone 3-oxidoreductase, EC 1.1.5.8, 1.1.99.25
   3-Dehydroshikimate + pyrroloquinoline quinol(3-) <=> pyrroloquinoline quinone + shikimate  (intracellular)
   Genes: Ccan_08650

12. shikimate:NAD+ 3-oxidoreductase, EC 1.1.1.-, 1.1.1.25, 1.1.1.282
   H(+) + NADH(2-) + 3-Dehydroshikimate <=> shikimate + NAD(+)  (intracellular)
   Genes: Ccan_08650

13. L-phenylalanine:NAD+ oxidoreductase (deaminating), EC 1.4.1.20, 1.4.1.9
   H2O + NAD(+) + L-phenylalanine <=> H(+) + NADH(2-) + NH4(+) + keto-phenylpyruvate  (intracellular)
   Genes: Ccan_13360 or Ccan_18440 or Ccan_23220

14. chorismate pyruvate-lyase (amino-accepting; anthranilate-forming), EC 4.1.3.27
   H(+) + anthranilate + H2O + pyruvate <=> NH4(+) + chorismate(2-)  (intracellular)
   Genes: Ccan_08610

15. 5-O-(1-Carboxyvinyl)-3-phosphoshikimate phosphate-lyase (chorismate-forming), EC 4.2.3.5
   chorismate(2-) + phosphate <=> 5-O-(1-carboxylatovinyl)-3-phosphonatoshikimate  (intracellular)
   Genes: Ccan_11290 or MetaCyc_GH4O_1162_MONOMER

16. Phosphoenolpyruvate:3-phosphoshikimate 5-O-(1-carboxyvinyl)-transferase, EC 2.5.1.19
   3-phosphoshikimate + phosphoenolpyruvate <=> 5-O-(1-carboxylatovinyl)-3-phosphonatoshikimate + phosphate  (intracellular)
   Genes: Ccan_02670 or MetaCyc_GH4O_273_MONOMER

17. Chorismate pyruvate-lyase (amino-accepting), EC 4.1.3.27
   H(+) + anthranilate + pyruvate + L-glutamate <=> chorismate(2-) + L-glutamine zwitterion  (intracellular)
   Genes: Ccan_08610 or MetaCyc_GH4O_887_MONOMER or MetaCyc_GH4O_1415_MONOMER

18. Chorismate pyruvatemutase, EC 5.4.99.5
   chorismate(2-) <=> prephenate  (intracellular)
   Genes: Ccan_05370 or MetaCyc_GH4O_547_MONOMER

19. L-Phenylalanine:oxygen oxidoreductase (deaminating), EC 1.4.3.2
   H2O + dioxygen + L-phenylalanine <=> NH4(+) + keto-phenylpyruvate + hydrogen peroxide  (intracellular)
   Genes: Ccan_13360 or Ccan_18440 or Ccan_23220

20. L-Tyrosine:oxygen oxidoreductase (deaminating), EC 1.4.3.2
   H(+) + H2O + dioxygen + L-tyrosine zwitterion <=> H(+) + NH4(+) + 3-(4-hydroxyphenyl)pyruvate + hydrogen peroxide  (intracellular)
   Genes: Ccan_13360 or Ccan_18440 or Ccan_23220

21. L-tyrosine:pyruvate aminotransferase, EC 2.6.1.58
   pyruvate + L-tyrosine zwitterion <=> 3-(4-hydroxyphenyl)pyruvate + L-alanine zwitterion  (intracellular)
   Genes: Ccan_13360 or Ccan_18440 or Ccan_23220

22. L-phenylalanine:pyruvate aminotransferase, EC 2.6.1.58
   pyruvate + L-phenylalanine <=> keto-phenylpyruvate + L-alanine zwitterion  (intracellular)
   Genes: Ccan_13360 or Ccan_18440 or Ccan_23220

23. L-Phenylalanine:2-oxoglutarate aminotransferase, EC 2.6.1.1, 2.6.1.24, 2.6.1.42, 2.6.1.5, 2.6.1.57, 2.6.1.58, 2.6.1.60, 2.6.1.7, 2.6.1.9
   2-oxoglutarate + L-phenylalanine <=> keto-phenylpyruvate + L-glutamate  (intracellular)
   Genes: Ccan_23220 or Ccan_13360 or Ccan_18440 or MetaCyc_GH4O_1373_MONOMER or MetaCyc_GH4O_1895_MONOMER

24. L-serine hydro-lyase (adding indole; L-tryptophan-forming), EC 4.2.1.122, 4.2.1.20
   H2O + L-tryptophan zwitterion <=> indole + L-serine  (intracellular)
   Genes: Ccan_13530 or MetaCyc_GH4O_1391_MONOMER

25. 3-Dehydroquinate hydro-lyase, EC 4.2.1.10
   H2O + 3-Dehydroshikimate <=> (-)-3-dehydroquinate  (intracellular)
   Genes: Ccan_13590 or MetaCyc_GH4O_1397_MONOMER

26. 2-Dehydro-3-deoxy-D-arabino-heptonate 7-phosphate phosphate-lyase (cyclyzing), EC 4.2.3.4, 4.6.1.3
   (-)-3-dehydroquinate + phosphate <=> 7-phospho-2-dehydro-3-deoxy-D-arabino-heptonate  (intracellular)
   Genes: Ccan_08690 or MetaCyc_GH4O_895_MONOMER

27. Phosphoenolpyruvate:D-erythrose-4-phosphate C-(1-carboxyvinyl)transferase (phosphate hydrolysing, 2-carboxy-2-oxoethyl-forming), EC 2.5.1.54, 4.1.2.15
   H2O + D-erythrose 4-phosphate(2-) + phosphoenolpyruvate <=> 7-phospho-2-dehydro-3-deoxy-D-arabino-heptonate + phosphate  (intracellular)
   Genes: MetaCyc_GH4O_549_MONOMER

28. N-(5-Phospho-D-ribosyl)anthranilate:pyrophosphate phosphoribosyl-transferase, EC 2.4.2.18
   anthranilate + 5-phosphoribosyl diphosphate <=> diphosphate(3-) + N-(5-phosphonato-beta-D-ribosyl)anthranilate  (intracellular)
   Genes: MetaCyc_GH4O_887_MONOMER

29. N-(5-Phospho-beta-D-ribosyl)anthranilate ketol-isomerase, EC 5.3.1.24
   N-(5-phosphonato-beta-D-ribosyl)anthranilate <=> 1-(2-carboxylatophenylamino)-1-deoxy-D-ribulose 5-phosphate(3-)  (intracellular)
   Genes: MetaCyc_GH4O_888_MONOMER

Genes: Ccan_13530, MetaCyc_GH4O_1391_MONOMER, Ccan_13360, Ccan_18440, Ccan_23220, MetaCyc_GH4O_1373_MONOMER, MetaCyc_GH4O_1895_MONOMER, Ccan_11290, MetaCyc_GH4O_1162_MONOMER, Ccan_08620, MetaCyc_GH4O_888_MONOMER, Ccan_08610, MetaCyc_GH4O_887_MONOMER, MetaCyc_GH4O_1415_MONOMER, Ccan_05370, MetaCyc_GH4O_547_MONOMER, Ccan_05350, Ccan_05360, MetaCyc_GH4O_548_MONOMER, Ccan_02670, MetaCyc_GH4O_273_MONOMER, Ccan_06170, MetaCyc_GH4O_632_MONOMER, Ccan_08650, MetaCyc_GH4O_891_MONOMER, Ccan_13590, MetaCyc_GH4O_1397_MONOMER, Ccan_08690, MetaCyc_GH4O_895_MONOMER, MetaCyc_GH4O_549_MONOMER

Subsystem: Phenylalanine, tyrosine and tryptophan biosynthesis